iGC535_HCO3High (cristalzucsd/Nitrosomonaseuropaea): Threonine and Lysine Metabolism
Organism: an organism or community that the file does not name
14 reactions and 15 genes.
The model file names no subsystems; reactions are grouped by the subsystem or pathway that their identifiers have in BiGG, VMH, KEGG or MetaCyc, so a group may be only a fragment of its pathway.

reaction | equation | compartment | EC | gene rule | PMID
Aspartate kinase | L-Aspartate + ATP <-> 4-Phospho-L-aspartate + ADP | cytosol | 2.7.2.4 | ALW85_RS11130 | -
Aspartate-semialdehyde dehydrogenase | L-Aspartate 4-semialdehyde + NADP+ + Phosphate <-> 4-Phospho-L-aspartate + H+ + NADPH | cytosol | 1.2.1.11 | ALW85_RS03600 | -
Homoserine dehydrogenase (NADPH) | L-Homoserine + NADP+ <-> L-Aspartate 4-semialdehyde + H+ + NADPH | cytosol | 1.1.1.3 | ALW85_RS12350 | -
Dihydrodipicolinate synthase | L-Aspartate 4-semialdehyde + Pyruvate -> 2,3-Dihydrodipicolinate + 2 H2O + H+ | cytosol | - | ALW85_RS12520 | -
Dihydrodipicolinate reductase (NADPH) | 2,3-Dihydrodipicolinate + H+ + NADPH -> NADP+ + 2,3,4,5-Tetrahydrodipicolinate | cytosol | 1.3.1.26 | ALW85_RS03225 | -
Tetrahydrodipicolinate succinylase | H2O + Succinyl-CoA + 2,3,4,5-Tetrahydrodipicolinate -> CoA + N-Succinyl-2-L-amino-6-oxoheptanedioate | cytosol | 2.3.1.117 | ALW85_RS12845 | -
Succinyldiaminopimelate transaminase | 2-Oxoglutarate + N-Succinyl-LL-2,6-diaminoheptanedioate <-> L-Glutamate + N-Succinyl-2-L-amino-6-oxoheptanedioate | cytosol | 2.6.1.17 | ALW85_RS12850 | -
Homoserine kinase | ATP + L-Homoserine -> ADP + H+ + O-Phospho-L-homoserine | cytosol | 2.7.1.39 | ALW85_RS07695 | -
Threonine synthase | H2O + O-Phospho-L-homoserine -> Phosphate + L-Threonine | cytosol | 4.2.3.1 | ALW85_RS12355 | -
Threonine aldolase | L-Threonine <-> Acetaldehyde + Glycine | cytosol | 4.1.2.48, 4.1.2.5 | ALW85_RS12300 or ALW85_RS12335 | -
Succinyl-diaminopimelate desuccinylase | H2O + N-Succinyl-LL-2,6-diaminoheptanedioate -> LL-2,6-Diaminoheptanedioate + Succinate | cytosol | 3.5.1.18 | ALW85_RS00590 | -
Diaminopimelate epimerase | LL-2,6-Diaminoheptanedioate <-> Meso-2,6-Diaminoheptanedioate | cytosol | 5.1.1.7 | ALW85_RS08415 | -
Diaminopimelate decarboxylase | Meso-2,6-Diaminoheptanedioate + H+ -> CO2 + L-Lysine | cytosol | 4.1.1.20 | ALW85_RS10180 | -
L-allo-Threonine Aldolase | L-Allo-threonine -> Acetaldehyde + Glycine | cytosol | - | ALW85_RS07500 | -